428_or_mb1_mdr_rdr_dp_mb2_lib_bz_fix (JorgeAEP/JorgeEspejel_MasterThesis): Alternate Carbon, Levulinate Metabolism
Organism: an organism or community that the file does not name
8 reactions and 2 genes.
The model file names no subsystems; reactions are grouped by the subsystem or pathway that their identifiers have in BiGG, VMH, KEGG or MetaCyc, so a group may be only a fragment of its pathway.

- 4 Hydroxypentanoate + ATP + CoA => 4 Hydroxypentanoyl CoA + AMP + Diphosphate in the cytosol. 4 Hydroxypentanoate CoA ligase, encoded by IHNGAE_02330.
- 4 Hydroxypentanoyl CoA + ATP => 4 Phosphooxypentanoyl CoA + ADP + H+ in the cytosol. 4 Hydroxypentanoyl CoA kinase, no gene assigned.
- 4 Phosphooxypentanoyl CoA => 3 Pentenoyl CoA + Phosphate in the cytosol. 4 (Phosphooxy pentanoyl CoA mutase, no gene assigned.
- 3 Pentenoyl CoA <=> 2 Pentenoyl CoA in the cytosol. 4 (Phosphooxy pentanoyl CoA mutase, no gene assigned.
- 2 Pentenoyl CoA + H2O => 3-Hydroxypentoyl-CoA in the cytosol. 4 (Phosphooxy pentanoyl CoA mutase, no gene assigned.
- 4 Oxopentanoate + ATP + CoA => 4 Oxopentanoyl CoA + AMP + Diphosphate in the cytosol. Levulinate CoA ligase, encoded by IHNGAE_02330.
- 4 Oxopentanoyl CoA + H+ + NADH => 4 Hydroxypentanoyl CoA + NAD+ in the cytosol. 4 Oxopentanoyl CoA 4 dehydrogenase (NAD), encoded by IHNGAE_02799.
- 4 Oxopentanoyl CoA + H+ + NADPH => 4 Hydroxypentanoyl CoA + NADP+ in the cytosol. 4 Oxopentanoyl CoA 4 dehydrogenase (NADP), encoded by IHNGAE_02799.

Genes: IHNGAE_02330, IHNGAE_02799